2-oxoglutarate decarboxylation to succinyl-CoA in Micromonas commoda
Subsystem of Micromonas_commoda_SEED_model (dengxiao01/model_contorl), a genome-scale metabolic model of Micromonas commoda. It holds 3 reactions and 4 genes.
The model file names no subsystems; reactions are grouped by the subsystem or pathway that their identifiers have in BiGG, VMH, KEGG or MetaCyc, so a group may be only a fragment of its pathway.

1. alpha ketoglutarate dehydrogenase m0 (rxn17746_m0), EC 1.2.4.2
   CO2 + Oxo-glutarate-dehydro-suc-DH-lipoyl → 2-Oxoglutarate + 2 H+ + Oxo-glutarate-dehydrogenase-lipoyl  (mitochondria_0)
   Genes: 82522 or 104793

2. RXN-7716 (rxn24411_m0), EC 1.8.1.4
   NAD + Oxo-glutarate-dehydrogenase-DH-lipoyl ⇌ NADH + H+ + Oxo-glutarate-dehydrogenase-lipoyl  (mitochondria_0)
   Genes: 104984

3. dihydrolipoyllysine residue succinyltransferase m0 (rxn25982_m0), EC 2.3.1.61
   CoA + Oxo-glutarate-dehydro-suc-DH-lipoyl → H+ + Succinyl-CoA + Oxo-glutarate-dehydrogenase-DH-lipoyl  (mitochondria_0)
   Genes: 104943